Heme synthesis in Staphylococcus aureus M0001
Subsystem of AGORA2 Staphylococcus aureus M0001, a genome-scale metabolic model of Staphylococcus aureus M0001, version 2.01. It holds 10 reactions and 10 genes.

reaction | equation | compartment | EC | gene rule | PMID
G1SAT: glutamate-1-semialdehyde aminotransferase | L-Glutamate 1-semialdehyde <-> 5-Amino-4-oxopentanoate | cytosol | 5.4.3.8 | SWC_RS11080 or SWC_RS09965 | -
PPBNGS: Porphobilinogen Synthase | 2 5-Amino-4-oxopentanoate -> 2 H2O + H+ + Porphobilinogen | cytosol | 4.2.1.24 | SWC_RS09970 | -
HMBS: Hydroxymethylbilane Synthase | H2O + 4 Porphobilinogen -> Hydroxymethylbilane + 4 Ammonium | cytosol | 2.5.1.61, 4.3.1.8 | SWC_RS09980 | -
UPP3S: Uroporphyrinogen-Iii Synthase | Hydroxymethylbilane -> H2O + Uroporphyrinogen III | cytosol | 4.2.1.75 | SWC_RS09975 | -
UPPDC1: Uroporphyrinogen Decarboxylase (Uroporphyrinogen Iii) | 4 H+ + Uroporphyrinogen III -> 4 CO2 + Coproporphyrinogen III | cytosol | 4.1.1.37 | SWC_RS10800 | -
CPPPGO: Coproporphyrinogen Oxidase (O2 Required) | Coproporphyrinogen III + 2 H+ + O2 -> 2 CO2 + 2 H2O + Protoporphyrinogen IX | cytosol | 1.3.3.3 | SWC_RS09595 | -
PPPH: protoporphyrin hydrolase | 3 O2 + 2 Protoporphyrinogen IX -> 6 H2O + 2 Protoporphyrin | cytosol | 1.3.3.4 | SWC_RS10790 | -
FCLTc: Ferrochelatase, Cytosol | Fe2+ + Protoporphyrin -> 2 H+ + Protoheme | cytosol | - | SWC_RS10795 | -
HEMEOS: Heme O synthase | Farnesyl diphosphate + H2O + Protoheme -> Heme O + Diphosphate | cytosol | 2.5.1.- | SWC_RS07255 | -
UPPDC2b: uroporphyrinogen decarboxylase (uroporphyrinogen I) | UroporphyrinogenI + 4 H+ -> 4 CO2 + Coproporphyrinogen I | cytosol | 4.1.1.37 | SWC_RS10800 | -